A KEGG organism pathway
Organism: Brucella suis bv. 3 (Prokaryotes > Bacteria > Alphaproteobacteria > Brucella)
Genes are placed on KEGG's reference pathway by orthology. The organism may not use every step.

[Genes]
- mfd (DK67_2573): transcription-repair coupling factor [K03723; EC 5.6.2.4]
- uvrA (DK67_1181): excinuclease ABC subunit A [K03701]
- uvrB (DK67_805): excinuclease ABC subunit B [K03702]
- uvrC (DK67_1614): excinuclease ABC subunit C [K03703]
- DK67_893: hypothetical protein [K03657; EC 5.6.2.4]
- polA (DK67_73): DNA polymerase I [K02335; EC 2.7.7.7]
- ligA (DK67_886): DNA ligase, NAD-dependent [K01972; EC 6.5.1.2]

Name of this pathway: Nucleotide excision repair - Brucella suis bv. 3
KEGG pathway bsz03420
Class: Genetic Information Processing > Replication and repair
